Cardiolipin Biosynthesis CL(18:2(9Z,12Z)/16:0/18:4(6Z,9Z,12Z,15Z)/18:4(6Z,9Z,12Z,15Z)) (SMP0656736)

Organism: Rattus norvegicus
Category: Metabolite Pathway / Metabolic
Propagated by homology from S

Description
Cardiolipin (CL) is an important component of the inner mitochondrial membrane where it constitutes about 20% of the total lipid composition. It is essential for the optimal function of numerous enzymes that are involved in mitochondrial energy metabolism (Wikipedia). Cardiolipin biosynthesis occurs mainly in the mitochondria, but there also exists an alternative synthesis route for CDP-diacylglycerol that takes place in the endoplasmic reticulum. This second route may supplement this pathway. All membrane-localized enzymes are coloured dark green in the image. First, dihydroxyacetone phosphate (or glycerone phosphate) from glycolysis is used by the cytosolic enzyme glycerol-3-phosphate dehydrogenase [NAD(+)] to synthesize sn-glycerol 3-phosphate. Second, the mitochondrial outer membrane enzyme glycerol-3-phosphate acyltransferase esterifies an acyl-group to the sn-1 position of sn-glycerol 3-phosphate to form 1-acyl-sn-glycerol 3-phosphate (lysophosphatidic acid or LPA). Third, the enzyme 1-acyl-sn-glycerol-3-phosphate acyltransferase converts LPA into phosphatidic acid (PA or 1,2-diacyl-sn-glycerol 3-phosphate) by esterifying an acyl-group to the sn-2 position of the glycerol backbone. PA is then transferred to the inner mitochondrial membrane to continue cardiolipin synthesis. Fourth, magnesium-dependent phosphatidate cytidylyltransferase catalyzes the conversion of PA into CDP-diacylglycerol. Fifth, CDP-diacylglycerol--glycerol-3-phosphate 3-phosphatidyltransferase synthesizes phosphatidylglycerophosphate (PGP). Sixth, phosphatidylglycerophosphatase and protein-tyrosine phosphatase dephosphorylates PGP to form phosphatidylglycerol (PG). Last, cardiolipin synthase catalyzes the synthesis of cardiolipin by transferring a phosphatidyl group from a second CDP-diacylglycerol to PG. It requires a divalent metal cation cofactor.

References
PMID 15057822, PMID 22673903, PMID 15489334, PMID 15632090